Chlorocyclohexane and chlorobenzene degradation in Streptococcus suis SC84
Subsystem of 568813.3 (emmamglass/PATHGENN), a genome-scale metabolic model of Streptococcus suis SC84. It holds 10 reactions and 3 genes.
The model file names no subsystems; reactions are grouped by the subsystem or pathway that their identifiers have in BiGG, VMH, KEGG or MetaCyc, so a group may be only a fragment of its pathway.
The model names genes by KEGG entries, such as lhw:BSQ49_07130. These are probably homologs, not this organism's own genes.

1. Chloroacetic acid halidohydrolase, EC 3.8.1.2, 3.8.1.3
   Chloroacetic acid + H2O ⇌ Cl- + Glycolate + H+  (cytosol)
   Genes: lhw:BSQ49_07130

2. LINB2-RXN, EC 3.8.1.5
   2,4,5-Trichloro-2,5-cyclohexadiene-1-ol + H2O ⇌ 2,5-Dichloro-2,5-cyclohexadiene-1,4-diol + H+ + Cl-  (cytosol)
   Genes: dia:Dtpsy_1592

3. 1,3,4,6-Tetrachloro-1,4-cyclohexadiene chlorohydrolase, EC 3.8.1.5
   1,3,4,6-Tetrachloro-1,4-cyclohexadiene + H2O ⇌ H+ + Cl- + 2,4,5-Trichloro-2,5-cyclohexadiene-1-ol  (cytosol)
   Genes: dia:Dtpsy_1592

4. beta-hexachlorocyclohexane halidohydrolase, EC 3.8.1.5
   beta-BHC + H2O ⇌ beta-2,3,4,5,6-Pentachlorocyclohexanol + H+ + Cl-  (cytosol)
   Genes: dia:Dtpsy_1592

5. beta-2,3,4,5,6-Pentachlorocyclohexanol halidohydrolase, EC 3.8.1.5
   H2O + beta-2,3,4,5,6-Pentachlorocyclohexanol ⇌ beta-2,3,5,6-Tetrachloro-1,4-cyclohexanediol + H+ + Cl-  (cytosol)
   Genes: dia:Dtpsy_1592

6. 4-carboxymethylenebut-2-en-4-olide lactonohydrolase, EC 3.1.1.45
   trans-4-Carboxymethylenebut-2-en-4-olide + H2O ⇌ Maleylacetate + H+  (cytosol)
   Genes: llu:AKJ09_01258

7. 4-Carboxymethylenebut-2-en-4-olide lactonohydrolase, EC 3.1.1.45
   4-Carboxymethylenebut-2-en-4-olide + H2O ⇌ H+ + Maleylacetate  (cytosol)
   Genes: llu:AKJ09_01258

8. 4-carboxymethylenebut-2-en-4-olide lactonohydrolase, EC 3.1.1.45
   2,5-Dichloro-carboxymethylenebut-2-en-4-olide + H2O → 2,5-Dichloro-4-oxohex-2-enedioate + H+  (cytosol)
   Genes: llu:AKJ09_01258

9. 2,3,5-trichlorodienelactone lactonohydrolase, EC 3.1.1.45
   2,3,5-Trichlorodienelactone + H2O → 2,3,5-Trichloromaleylacetate + H+  (cytosol)
   Genes: llu:AKJ09_01258

10. Protoanemonin lactonohydrolase, EC 3.1.1.45
   Protoanemonin + H2O ⇌ cis-Acetylacrylate + H+  (cytosol)
   Genes: llu:AKJ09_01258